Cardiolipin Biosynthesis CL(14:0/16:0/22:0/22:0) (PW201615)

Organism: Homo sapiens
Category: Metabolic

Summary
Cardiolipin (CL) is an important component of the inner mitochondrial membrane where it constitutes about 20% of the total lipid composition. It is essential for the optimal function of numerous enzymes that are involved in mitochondrial energy metabolism (Wikipedia). Cardiolipin biosynthesis occurs mainly in the mitochondria, but there also exists an alternative synthesis route for CDP-diacylglycerol that takes place in the endoplasmic reticulum. This second route may supplement this pathway. All membrane-localized enzymes are coloured dark green in the image. First, dihydroxyacetone phosphate (or glycerone phosphate) from glycolysis is used by the cytosolic enzyme glycerol-3-phosphate dehydrogenase [NAD(+)] to synthesize sn-glycerol 3-phosphate. Second, the mitochondrial outer membrane enzyme glycerol-3-phosphate acyltransferase esterifies an acyl-group to the sn-1 position of sn-glycerol 3-phosphate to form 1-acyl-sn-glycerol 3-phosphate (lysophosphatidic acid or LPA). Third, the enzyme 1-acyl-sn-glycerol-3-phosphate acyltransferase converts LPA into phosphatidic acid (PA or 1,2-diacyl-sn-glycerol 3-phosphate) by esterifying an acyl-group to the sn-2 position of the glycerol backbone. PA is then transferred to the inner mitochondrial membrane to continue cardiolipin synthesis. Fourth, magnesium-dependent phosphatidate cytidylyltransferase catalyzes the conversion of PA into CDP-diacylglycerol. Fifth, CDP-diacylglycerol--glycerol-3-phosphate 3-phosphatidyltransferase synthesizes phosphatidylglycerophosphate (PGP). Sixth, phosphatidylglycerophosphatase and protein-tyrosine phosphatase dephosphorylates PGP to form phosphatidylglycerol (PG). Last, cardiolipin synthase catalyzes the synthesis of cardiolipin by transferring a phosphatidyl group from a second CDP-diacylglycerol to PG. It requires a divalent metal cation cofactor.

Reactions among these elements
1. Dihydroxyacetone phosphate + NADH => Glycerol 3-phosphate + NAD; catalyst: Glycerol-3-phosphate dehydrogenase [NAD(+)], cytoplasmic (GPD1)
2. CDP-DG(14:0/16:0) + Glycerol 3-phosphate => PGP(14:0/16:0) + Cytidine monophosphate; catalyst: CDP-diacylglycerol--glycerol-3-phosphate 3-phosphatidyltransferase, mitochondrial
3. Tetradecanoyl-CoA  + Glycerol 3-phosphate => Coenzyme A + LysoPA(14:0/0:0); catalyst: Glycerol-3-phosphate acyltransferase (GPAM), glycerol-3-phosphate acyltransferase

Proteins
Glycerol-3-phosphate dehydrogenase [NAD(+)], cytoplasmic (GPD1, P21695); 1-Acyl-sn-glycerol-3-phosphate acyltransferase epsilon (AGPAT5, Q9NUQ2); Phosphatidate cytidylyltransferase 2 (CDS2, O95674); CDP-diacylglycerol--glycerol-3-phosphate 3-phosphatidyltransferase, mitochondrial (PGS1, Q32NB8); Phosphatidylglycerophosphatase and protein-tyrosine phosphatase 1 (PTPMT1, Q8WUK0); Cardiolipin synthase (CRLS1, Q9UJA2); Glycerol-3-phosphate acyltransferase

Genes in the diagram
GPAM

Metabolites
CDP-DG(14:0/16:0); CDP-DG(22:0/22:0); CL(14:0/16:0/22:0/22:0); Coenzyme A; Cytidine monophosphate; Cytidine triphosphate; Dihydroxyacetone phosphate; Glycerol 3-phosphate; Hydrogen Ion; LysoPA(14:0/0:0); NAD; NADH; PA(14:0/16:0); PG(16:0/16:0); PGP(14:0/16:0); Phosphate; Pyrophosphate; Tetradecanoyl-CoA ; Water

References
PMID 16678169, PMID 21173190, PMID 22409430, PMID 18238778, PMID 16460752